Drug metabolism - other enzymes in Parabacteroides distasonis
Subsystem of 823.3332 (emmamglass/ProbioticsAndWomensHealth), a genome-scale metabolic model of Parabacteroides distasonis. It holds 10 reactions and 16 genes.
The model file names no subsystems; reactions are grouped by the subsystem or pathway that their identifiers have in BiGG, VMH, KEGG or MetaCyc, so a group may be only a fragment of its pathway.
Gene identifiers with a prefix, such as paeu:BN889_05176, appear to be sequence matches in KEGG and can belong to other species.

1. 6-Methylthiopurine 5'-Monophosphate Ribonucleotide:Diphosphate Phospho-D-Ribosyltransferase, EC 2.4.2.8
   6-Methylmercaptopurine + PRPP <=> 6-Methylthioinosine-5'-monophosphate + PPi + H+  (cytosol)
   Genes: paeu:BN889_05176 or pdi:BDI_1899

2. 6-Thioinosine 5'-Monophosphate:Diphosphate Phospho-D-Ribosyltransferase, EC 2.4.2.8
   Mercaptopurine + PRPP <=> 6-Thioinosine 5'-monophosphate + PPi + H+  (cytosol)
   Genes: paeu:BN889_05176 or pdi:BDI_1899

3. 6-thioinosine 5'-monophosphate:NAD+ oxidoreductase, EC 1.1.1.205
   6-Thioinosine 5'-monophosphate + H2O + NAD <=> 6-Thioxanthine 5'-monophosphate + NADH + H+  (cytosol)
   Genes: pdi:BDI_0090 or pdi:BDI_2393 or mig:Metig_1011 or tha:TAM4_493 or ncl:C5F47_08225

4. 6-Thioxanthine 5'-Monophosphate:L-Glutamine Amido-Ligase (Amp-Forming), EC 6.3.5.2
   H2O + ATP + L-Glutamine + 6-Thioxanthine 5'-monophosphate <=> 6-Thioguanosine monophosphate + PPi + AMP + L-Glutamate + 3 H+  (cytosol)
   Genes: chv:CHELV3228_0390 or pdi:BDI_1829 or pdi:BDI_1828

5. 6-Thioguanosine Monophosphate:Diphosphate Phospho-D-Ribosyltransferase, EC 2.4.2.8
   Thioguanine + PRPP <=> 6-Thioguanosine monophosphate + PPi + H+  (cytosol)
   Genes: paeu:BN889_05176 or pdi:BDI_1899

6. alpha-fluoro-beta-ureidopropionic acid amidohydrolase, EC 3.5.1.6
   2-Fluoro-3-ureidopropionic acid + H2O + 2 H+ => alpha-Fluoro-beta-alanine + CO2 + NH3  (cytosol)
   Genes: add:HUW48_06210

7. 5'-deoxy-5-fluorocytidine aminohydrolase, EC 3.5.4.5
   5'-Deoxy-5-fluorocytidine + H2O + H+ <=> Doxifluridine + NH3  (cytosol)
   Genes: pdi:BDI_2098

8. ATP:5-fluorodeoxyuridine 5'-phosphotransferase, EC 2.7.1.21
   Floxuridine + ATP <=> 5-Fluorodeoxyuridine monophosphate + ADP + H+  (cytosol)
   Genes: pdi:BDI_0707

9. 5-fluorouridine:phosphate alpha-D-ribosyltransferase, EC 2.4.2.3
   5-FU + Ribose 1-phosphate => 5-Fluorouridine + Phosphate  (cytosol)
   Genes: parc:CI960_17020

10. ATP:5-fluorouridine 5'-phosphotransferase, EC 2.7.1.48
   5-Fluorouridine + ATP <=> 5-Fluorouridine monophosphate + ADP + H+  (cytosol)
   Genes: parc:CI960_22030 or pdi:BDI_0815

Genes: pdi:BDI_0090, pdi:BDI_2393, mig:Metig_1011, tha:TAM4_493, ncl:C5F47_08225, paeu:BN889_05176, pdi:BDI_1899, chv:CHELV3228_0390, pdi:BDI_1829, pdi:BDI_1828, add:HUW48_06210, pdi:BDI_2098, pdi:BDI_0707, parc:CI960_22030, pdi:BDI_0815, parc:CI960_17020